Pathway: Metabolic pathways - Chryseobacterium sp. IHB B 17019 (part 5 of 6)
KEGG pathway cih01100
Organism: Chryseobacterium sp. IHB B 17019 (Prokaryotes > Bacteria > Bacteroidota > Chryseobacterium)
Genes are placed on KEGG's reference pathway by orthology. The organism may not use every step.

Further reactions:
- (4R)-4-Hydroxy-2-oxoglutarate <=> L-erythro-4-Hydroxyglutamate. L-erythro-4-Hydroxyglutamate + 2-Oxoglutarate <=> (4R)-4-Hydroxy-2-oxoglutarate + L-Glutamate (R05052, EC 2.6.1.1). Catalysed by aspartate aminotransferase: ATE47_06380, ATE47_07735, ATE47_12010.
- L-erythro-4-Hydroxyglutamate <=> L-1-Pyrroline-3-hydroxy-5-carboxylate. L-1-Pyrroline-3-hydroxy-5-carboxylate + NAD+ + 2 H2O <=> L-erythro-4-Hydroxyglutamate + NADH + H+ (R04444, EC 1.2.1.88). Catalysed by 1-pyrroline-5-carboxylate dehydrogenase: ATE47_09935.
- L-erythro-4-Hydroxyglutamate <=> L-1-Pyrroline-3-hydroxy-5-carboxylate. L-1-Pyrroline-3-hydroxy-5-carboxylate + NADP+ + 2 H2O <=> L-erythro-4-Hydroxyglutamate + NADPH + H+ (R04445, EC 1.2.1.88). Catalysed by 1-pyrroline-5-carboxylate dehydrogenase: ATE47_09935.
- L-erythro-4-Hydroxyglutamate <=> L-4-Hydroxyglutamate semialdehyde. L-erythro-4-Hydroxyglutamate + NADH + H+ <=> L-4-Hydroxyglutamate semialdehyde + NAD+ + H2O (R05051, EC 1.2.1.88). Catalysed by 1-pyrroline-5-carboxylate dehydrogenase: ATE47_09935.
- Glycine <=> L-2-Amino-3-oxobutanoic acid. Acetyl-CoA + Glycine <=> CoA + L-2-Amino-3-oxobutanoic acid (R00371, EC 2.3.1.29). Catalysed by glycine C-acetyltransferase: ATE47_04620, ATE47_06205, ATE47_07665.
- Glycine <=> L-Threonine. L-Threonine <=> Glycine + Acetaldehyde (R00751, EC 4.1.2.48). Catalysed by threonine aldolase: ATE47_07560.
- Pyruvate <=> (S)-Lactate. (S)-Lactate + 2 Ferricytochrome c <=> Pyruvate + 2 Ferrocytochrome c + 2 H+ (R00196, EC 1.1.2.3). Catalysed by L-lactate dehydrogenase (cytochrome): ATE47_05960.
- Acetate <=> Acetyl adenylate. ATP + Acetate <=> Diphosphate + Acetyl adenylate (R00316, EC 6.2.1.1). Catalysed by acetyl-CoA synthetase: ATE47_05385.
- Acetyl adenylate <=> Acetyl-CoA. Acetyl adenylate + CoA <=> AMP + Acetyl-CoA (R00236, EC 6.2.1.1). Catalysed by acetyl-CoA synthetase: ATE47_05385.
- alpha-D-Ribose 1,2-cyclic phosphate 5-phosphate <=> D-Ribose 1,5-bisphosphate. alpha-D-Ribose 1,2-cyclic phosphate 5-phosphate + H2O <=> D-Ribose 1,5-bisphosphate (R10205, EC 3.1.4.55). Catalysed by phosphoribosyl 1,2-cyclic phosphate phosphodiesterase: ATE47_03555.
- Pyruvate <=> Acetyl-CoA. Pyruvate + CoA + NAD+ <=> Acetyl-CoA + CO2 + NADH + H+ (R00209, EC 1.2.1.104). Catalysed by pyruvate dehydrogenase E1 component subunit alpha: ATE47_06655; pyruvate dehydrogenase E1 component subunit beta: ATE47_11670; dihydrolipoyl dehydrogenase: ATE47_08430, ATE47_09540; pyruvate dehydrogenase E2 component (dihydrolipoyllysine-residue acetyltransferase): ATE47_06660.
- Pyruvate <=> L-Cysteine. L-Cysteine + H2O <=> Hydrogen sulfide + Pyruvate + Ammonia (R00782, EC 4.4.1.1). Catalysed by cystathionine gamma-lyase: ATE47_10755.
- L-Cystine <=> Thiocysteine. L-Cystine + H2O <=> Pyruvate + Ammonia + Thiocysteine (R02408, EC 4.4.1.1). Catalysed by cystathionine gamma-lyase: ATE47_10755.
- L-Cysteate <=> 3-Sulfopyruvate. L-Cysteate + 2-Oxoglutarate <=> 3-Sulfopyruvate + L-Glutamate (R02433, EC 2.6.1.1). Catalysed by aspartate aminotransferase: ATE47_06380, ATE47_07735, ATE47_12010.
- D-Alanine <=> D-Alanyl-D-alanine. ATP + 2 D-Alanine <=> ADP + Orthophosphate + D-Alanyl-D-alanine (R01150, EC 6.3.2.4). Catalysed by D-alanine-D-alanine ligase: ATE47_00205.
- Pyruvate <=> Mercaptopyruvate. Mercaptopyruvate + Thioredoxin <=> Hydrogen sulfide + Pyruvate + Thioredoxin disulfide (R03105, EC 2.8.1.2). Catalysed by thiosulfate/3-mercaptopyruvate sulfurtransferase: ATE47_16605.
- 3-Sulfinylpyruvate <=> 3-Sulfino-L-alanine. 3-Sulfino-L-alanine + 2-Oxoglutarate <=> 3-Sulfinylpyruvate + L-Glutamate (R02619, EC 2.6.1.1). Catalysed by aspartate aminotransferase: ATE47_06380, ATE47_07735, ATE47_12010.
- L-Cysteine + [Enzyme]-cysteine <=> [Enzyme]-S-sulfanylcysteine. [Enzyme]-cysteine + L-Cysteine <=> [Enzyme]-S-sulfanylcysteine + L-Alanine (R07460, EC 2.8.1.7). Catalysed by cysteine desulfurase: ATE47_02735.
- Mercaptopyruvate <=> L-Cysteine. L-Cysteine + 2-Oxoglutarate <=> Mercaptopyruvate + Glutamate (R00896, EC 2.6.1.1). Catalysed by aspartate aminotransferase: ATE47_06380, ATE47_07735, ATE47_12010.
- Methylglyoxal <=> Hydroxyacetone. Methylglyoxal + NADPH + H+ <=> Hydroxyacetone + NADP+ (R02528, EC 1.1.1.-). Catalysed by NADP-dependent alcohol dehydrogenase: ATE47_05225.
- Phosphoenolpyruvate <=> Pyruvate. Nucleoside triphosphate + Pyruvate <=> NDP + Phosphoenolpyruvate (R02320, EC 2.7.1.40). Catalysed by pyruvate kinase: ATE47_13285.
- Oxaloacetate <=> L-Aspartate. L-Aspartate + H2O + Oxygen <=> Oxaloacetate + Ammonia + Hydrogen peroxide (R00357, EC 1.4.3.16). Catalysed by L-aspartate oxidase: ATE47_15755.
- Glyoxylate <=> Glycolate. Glycolate + NAD+ <=> Glyoxylate + NADH + H+ (R00717, EC 1.1.1.26). Catalysed by glyoxylate reductase: ATE47_09130.
- 2-Oxoglutarate <=> Succinyl-CoA. 2-Oxoglutarate + CoA + NAD+ <=> Succinyl-CoA + CO2 + NADH + H+ (R08549, EC 1.2.1.105). Catalysed by 2-oxoglutarate dehydrogenase E1 component: ATE47_08220; dihydrolipoyl dehydrogenase: ATE47_08430, ATE47_09540; 2-oxoglutarate dehydrogenase E2 component (dihydrolipoamide succinyltransferase): ATE47_08165, ATE47_08215.
- Phenylpyruvate <=> 2-Hydroxyphenylacetate. Phenylpyruvate + Oxygen <=> 2-Hydroxyphenylacetate + CO2 (R01372, EC 1.13.11.27). Catalysed by 4-hydroxyphenylpyruvate dioxygenase: ATE47_01980.
- L-Phenylalanine <=> 2-Phenylacetamide. L-Phenylalanine + Oxygen <=> 2-Phenylacetamide + CO2 (R00698, EC 1.11.1.21). Catalysed by catalase-peroxidase: ATE47_11960.
- Mandelonitrile <=> Prunasin. Prunasin + H2O <=> Mandelonitrile + D-Glucose (R02558, EC 3.2.1.21). Catalysed by beta-glucosidase: ATE47_03245, ATE47_06445, ATE47_09250, ATE47_09550, ATE47_09720.
- Prunasin <=> Amygdalin. Prunasin + D-Glucose <=> Amygdalin + H2O (R02985, EC 3.2.1.21). Catalysed by beta-glucosidase: ATE47_03245, ATE47_06445, ATE47_09250, ATE47_09550, ATE47_09720.
- Quercetin <=> Isoquercitrin. Isoquercitrin + H2O <=> Quercetin + beta-D-Glucose (R13065, EC 3.2.1.21). Catalysed by beta-glucosidase: ATE47_03245, ATE47_06445, ATE47_09250, ATE47_09550, ATE47_09720.
- 4-Coumaryl alcohol <=> p-Hydroxyphenyl lignin (R04007, EC 1.11.1.21). Catalysed by catalase-peroxidase: ATE47_11960.
- Coniferyl alcohol <=> Guaiacyl lignin (R02596, EC 1.11.1.21). Catalysed by catalase-peroxidase: ATE47_11960.
- Sinapyl alcohol <=> Syringyl lignin (R03919, EC 1.11.1.21). Catalysed by catalase-peroxidase: ATE47_11960.
- Itaconate <=> Itaconyl-CoA. ATP + Itaconate + CoA <=> ADP + Orthophosphate + Itaconyl-CoA (R02404, EC 6.2.1.5). Catalysed by succinyl-CoA synthetase alpha subunit: ATE47_11165; succinyl-CoA synthetase beta subunit: sucC.
- D-Ribulose 5-phosphate <=> D-Ribulose. ATP + D-Ribulose <=> ADP + D-Ribulose 5-phosphate (R01526, EC 2.7.1.16). Catalysed by L-ribulokinase: ATE47_03255.
- GTP <=> Guanosine 3'-diphosphate 5'-triphosphate. ATP + GTP <=> AMP + Guanosine 3'-diphosphate 5'-triphosphate (R00429, EC 2.7.6.5). Catalysed by GTP diphosphokinase / guanosine-3',5'-bis(diphosphate) 3'-diphosphatase: ATE47_05370.
- Guanosine 3'-diphosphate 5'-triphosphate <=> Guanosine 3',5'-bis(diphosphate). Guanosine 3'-diphosphate 5'-triphosphate + H2O <=> Guanosine 3',5'-bis(diphosphate) + Orthophosphate (R03409, EC 3.6.1.11, 3.6.1.40). Catalysed by exopolyphosphatase / guanosine-5'-triphosphate,3'-diphosphate pyrophosphatase: ATE47_10990.
- Guanosine 3',5'-bis(diphosphate) <=> GDP. Guanosine 3',5'-bis(diphosphate) + H2O <=> GDP + Diphosphate (R00336, EC 3.1.7.2). Catalysed by GTP diphosphokinase / guanosine-3',5'-bis(diphosphate) 3'-diphosphatase: ATE47_05370; guanosine-3',5'-bis(diphosphate) 3'-pyrophosphohydrolase: ATE47_06015.
- GDP <=> GTP. GTP + Pyruvate <=> GDP + Phosphoenolpyruvate (R00430, EC 2.7.1.40). Catalysed by pyruvate kinase: ATE47_13285.
- Guanine <=> GMP. GMP + Diphosphate <=> Guanine + 5-Phospho-alpha-D-ribose 1-diphosphate (R01229, EC 2.4.2.8). Catalysed by hypoxanthine phosphoribosyltransferase: ATE47_02610.
- Xanthine <=> Xanthosine 5'-phosphate. Xanthosine 5'-phosphate + Diphosphate <=> Xanthine + 5-Phospho-alpha-D-ribose 1-diphosphate (R02142, EC 2.4.2.8). Catalysed by hypoxanthine phosphoribosyltransferase: ATE47_02610.
- Xanthosine 5'-phosphate <=> Xanthosine. Xanthosine 5'-phosphate + H2O <=> Xanthosine + Orthophosphate (R02719, EC 3.1.3.5). Catalysed by 5'-nucleotidase: ATE47_00815; 5'/3'-nucleotidase: ATE47_16970.
- Xanthosine <=> Xanthine. Xanthosine + Orthophosphate <=> Xanthine + alpha-D-Ribose 1-phosphate (R02297, EC 2.4.2.1). Catalysed by purine-nucleoside phosphorylase: ATE47_13015; purine-nucleoside phosphorylase: ATE47_00570.
- dGTP <=> dGMP. dGTP + H2O <=> dGMP + Diphosphate (R01855, EC 3.6.1.-). Catalysed by XTP/dITP diphosphohydrolase: ATE47_04435.
- dGTP <=> Deoxyguanosine. dGTP + H2O <=> Deoxyguanosine + Triphosphate (R01856, EC 3.1.5.1). Catalysed by dGTPase: ATE47_08805.
- Deoxyguanosine <=> dGMP. dGMP + H2O <=> Deoxyguanosine + Orthophosphate (R01968, EC 3.1.3.5). Catalysed by 5'-nucleotidase: ATE47_00815; 5'/3'-nucleotidase: ATE47_16970.
- Deoxyguanosine <=> Guanine. Deoxyguanosine + Orthophosphate <=> Guanine + 2-Deoxy-D-ribose 1-phosphate (R01969, EC 2.4.2.1). Catalysed by purine-nucleoside phosphorylase: ATE47_13015; purine-nucleoside phosphorylase: ATE47_00570.
- Dihydrofolate <=> Folate. Dihydrofolate + NAD+ <=> Folate + NADH + H+ (R02235, EC 1.5.1.3). Catalysed by dihydrofolate reductase: ATE47_00185.
- Folate <=> Tetrahydrofolate. Tetrahydrofolate + 2 NAD+ <=> Folate + 2 NADH + 2 H+ (R00937, EC 1.5.1.3). Catalysed by dihydrofolate reductase: ATE47_00185.
- Folinic acid <=> 5,10-Methenyltetrahydrofolate. ATP + Folinic acid + H+ <=> ADP + Orthophosphate + 5,10-Methenyltetrahydrofolate (R02301, EC 6.3.3.2). Catalysed by 5-formyltetrahydrofolate cyclo-ligase: ATE47_15200.
- Tetrahydrofolate <=> 10-Formyltetrahydrofolate. L-Methionyl-tRNA + 10-Formyltetrahydrofolate <=> Tetrahydrofolate + N-Formylmethionyl-tRNA (R03940, EC 2.1.2.9). Catalysed by methionyl-tRNA formyltransferase: ATE47_12080.
- Tetrahydrofolate <=> 5,10-Methenyltetrahydrofolate. 5'-Phosphoribosylglycinamide + 5,10-Methenyltetrahydrofolate + H2O <=> 5'-Phosphoribosyl-N-formylglycinamide + Tetrahydrofolate (R04326, EC 2.1.2.2). Catalysed by phosphoribosylglycinamide formyltransferase 1: ATE47_05180.
- Folate <=> Tetrahydrofolate. Tetrahydrofolate + 2 NADP+ <=> Folate + 2 NADPH + 2 H+ (R00940, EC 1.5.1.3). Catalysed by dihydrofolate reductase: ATE47_00185.
- Dihydrofolate <=> Folate. Dihydrofolate + NADP+ <=> Folate + NADPH + H+ (R02236, EC 1.5.1.3). Catalysed by dihydrofolate reductase: ATE47_00185.
- Thiosulfate <=> Sulfite. Thiosulfate + Cyanide ion <=> Sulfite + Thiocyanate (R01931, EC 2.8.1.1). Catalysed by thiosulfate/3-mercaptopyruvate sulfurtransferase: ATE47_16605; thiosulfate sulfurtransferase: ATE47_02905, ATE47_07290, ATE47_17750.
- Adenosine <=> Adenine. Adenosine + Orthophosphate <=> Adenine + alpha-D-Ribose 1-phosphate (R01561, EC 2.4.2.1). Catalysed by purine-nucleoside phosphorylase: ATE47_13015; purine-nucleoside phosphorylase: ATE47_00570.
- AMP <=> Adenine. AMP + Diphosphate <=> Adenine + 5-Phospho-alpha-D-ribose 1-diphosphate (R00190, EC 2.4.2.7). Catalysed by adenine phosphoribosyltransferase: ATE47_16360.
- dATP <=> dADP. dATP + Pyruvate <=> dADP + Phosphoenolpyruvate (R01138, EC 2.7.1.40). Catalysed by pyruvate kinase: ATE47_13285.
- dADP <=> dAMP. ATP + dAMP <=> ADP + dADP (R01547, EC 2.7.4.3). Catalysed by adenylate kinase: ATE47_02605.
- dAMP <=> Deoxyadenosine. dAMP + H2O <=> Deoxyadenosine + Orthophosphate (R02088, EC 3.1.3.5). Catalysed by 5'-nucleotidase: ATE47_00815; 5'/3'-nucleotidase: ATE47_16970.
- Deoxyadenosine <=> Adenine. Deoxyadenosine + Orthophosphate <=> Adenine + 2-Deoxy-D-ribose 1-phosphate (R02557, EC 2.4.2.1). Catalysed by purine-nucleoside phosphorylase: ATE47_13015; purine-nucleoside phosphorylase: ATE47_00570.
- dAMP <=> Deoxyadenosine. ATP + Deoxyadenosine <=> ADP + dAMP (R02089, EC 2.7.1.76). Catalysed by deoxyadenosine/deoxycytidine kinase: ATE47_09290.
- L-Methionine <=> Methanethiol. L-Methionine + H2O <=> Methanethiol + Ammonia + 2-Oxobutanoate (R00654, EC 4.4.1.11). Catalysed by methionine-gamma-lyase: ATE47_04335.
- L-Methionine <=> L-Methionine S-oxide. L-Methionine + Thioredoxin disulfide + H2O <=> L-Methionine S-oxide + Thioredoxin (R02025, EC 1.8.4.14). Catalysed by L-methionine (R)-S-oxide reductase: ATE47_03565.
- Cob(I)yrinate a,c diamide <=> Adenosyl cobyrinate a,c diamide. Cob(I)yrinate a,c diamide + ATP <=> Adenosyl cobyrinate a,c diamide + Triphosphate (R05220, EC 2.5.1.17). Catalysed by cob(I)alamin adenosyltransferase: ATE47_11095.
- 1-(5'-Phosphoribosyl)-5-amino-4-imidazolecarboxamide <=> 5-Amino-4-imidazolecarboxyamide. 1-(5'-Phosphoribosyl)-5-amino-4-imidazolecarboxamide + Diphosphate <=> 5-Amino-4-imidazolecarboxyamide + 5-Phospho-alpha-D-ribose 1-diphosphate (R04378, EC 2.4.2.7). Catalysed by adenine phosphoribosyltransferase: ATE47_16360.
- Hypoxanthine <=> Deoxyinosine. Deoxyinosine + Orthophosphate <=> Hypoxanthine + 2-Deoxy-D-ribose 1-phosphate (R02748, EC 2.4.2.1). Catalysed by purine-nucleoside phosphorylase: ATE47_13015; purine-nucleoside phosphorylase: ATE47_00570.
- IMP <=> Hypoxanthine. IMP + Diphosphate <=> Hypoxanthine + 5-Phospho-alpha-D-ribose 1-diphosphate (R01132, EC 2.4.2.8). Catalysed by hypoxanthine phosphoribosyltransferase: ATE47_02610.
- IMP <=> GMP. IMP + Ammonia + NADP+ <=> GMP + NADPH + H+ (R01134, EC 1.7.1.7). Catalysed by GMP reductase: ATE47_16990.
- Dimethylallyl diphosphate <=> tRNA containing 6-isopentenyladenosine. Dimethylallyl diphosphate + tRNA adenine <=> Diphosphate + tRNA containing 6-isopentenyladenosine (R01122, EC 2.5.1.75). Catalysed by tRNA dimethylallyltransferase: ATE47_12210.
- 3-Methyl-2-oxobutanoic acid <=> [Dihydrolipoyllysine-residue (2-methylpropanoyl)transferase] S-(2-methylpropanoyl)dihydrolipoyllysine. 3-Methyl-2-oxobutanoic acid + Enzyme N6-(lipoyl)lysine <=> [Dihydrolipoyllysine-residue (2-methylpropanoyl)transferase] S-(2-methylpropanoyl)dihydrolipoyllysine + CO2 (R01701, EC 1.2.4.4). Catalysed by 2-oxoisovalerate dehydrogenase E1 component: ATE47_04350.
- 2-Oxobutanoate <=> 2-(alpha-Hydroxypropyl)thiamine diphosphate. 2-Oxobutanoate + Thiamin diphosphate <=> 2-(alpha-Hydroxypropyl)thiamine diphosphate + CO2 (R10996, EC 1.2.4.4). Catalysed by 2-oxoisovalerate dehydrogenase E1 component: ATE47_04350.
- 2-(alpha-Hydroxypropyl)thiamine diphosphate <=> Enzyme N6-(S-propyldihydrolipoyl)lysine. 2-(alpha-Hydroxypropyl)thiamine diphosphate + Enzyme N6-(lipoyl)lysine <=> Enzyme N6-(S-propyldihydrolipoyl)lysine + Thiamin diphosphate (R10997, EC 1.2.4.4). Catalysed by 2-oxoisovalerate dehydrogenase E1 component: ATE47_04350.
- (S)-3-Methyl-2-oxopentanoic acid <=> [Dihydrolipoyllysine-residue (2-methylpropanoyl)transferase] S-(2-methylbutanoyl)dihydrolipoyllysine. (S)-3-Methyl-2-oxopentanoic acid + Enzyme N6-(lipoyl)lysine <=> [Dihydrolipoyllysine-residue (2-methylpropanoyl)transferase] S-(2-methylbutanoyl)dihydrolipoyllysine + CO2 (R04225, EC 1.2.4.4). Catalysed by 2-oxoisovalerate dehydrogenase E1 component: ATE47_04350.
- alpha-D-Glucose <=> D-Fructose (R00878, EC 5.3.1.5). Catalysed by xylose isomerase: ATE47_03170.
- D-Fructose <=> D-Fructose 6-phosphate. ATP + D-Fructose <=> ADP + D-Fructose 6-phosphate (R00760, EC 2.7.1.4). Catalysed by fructokinase: ATE47_06545.
- D-Fructose 1-phosphate <=> Glycerone phosphate. D-Fructose 1-phosphate <=> Glycerone phosphate + D-Glyceraldehyde (R02568, EC 4.1.2.13). Catalysed by fructose-bisphosphate aldolase, class II: ATE47_16740.
- alpha-D-Glucose <=> beta-D-Glucose (R01602, EC 5.1.3.3). Catalysed by aldose 1-epimerase: ATE47_03270.
- beta-D-Glucose <=> beta-D-Glucose 6-phosphate. ATP + beta-D-Glucose <=> ADP + beta-D-Glucose 6-phosphate (R01600, EC 2.7.1.2). Catalysed by glucokinase: ATE47_03675; glucokinase: ATE47_17535.
- alpha-D-Glucose <=> Dextrin. Dextrin + H2O <=> D-Glucose + Dextrin (R01791, EC 3.2.1.3). Catalysed by glucan 1,4-alpha-glucosidase: ATE47_05125, ATE47_06070.
- CTP <=> CMP. CTP + H2O <=> CMP + Diphosphate (R00515, EC 3.6.1.-). Catalysed by nucleoside triphosphate pyrophosphatase: ATE47_17100.
- CMP <=> Cytidine. CMP + H2O <=> Cytidine + Orthophosphate (R00511, EC 3.1.3.5). Catalysed by 5'-nucleotidase: ATE47_00815; 5'/3'-nucleotidase: ATE47_16970.
- Cytidine <=> Uridine. Cytidine + H2O <=> Uridine + Ammonia (R01878, EC 3.5.4.5). Catalysed by cytidine deaminase: ATE47_10710.
- CMP <=> Cytidine. ATP + Cytidine <=> ADP + CMP (R00513, EC 2.7.1.48). Catalysed by uridine kinase: ATE47_08060.
- CMP <=> Cytidine. UTP + Cytidine <=> UDP + CMP (R00516). Catalysed by uridine kinase: ATE47_08060.
- CMP <=> Cytidine. GTP + Cytidine <=> GDP + CMP (R00517, EC 2.7.1.48). Catalysed by uridine kinase: ATE47_08060.
- CMP <=> Cytidine. dATP + Cytidine <=> dADP + CMP (R01548). Catalysed by uridine kinase: ATE47_08060.
- CMP <=> Cytidine. dGTP + Cytidine <=> dGDP + CMP (R02091). Catalysed by uridine kinase: ATE47_08060.
- CMP <=> Cytidine. dCTP + Cytidine <=> dCDP + CMP (R02371). Catalysed by uridine kinase: ATE47_08060.
- CMP <=> Cytidine. dUTP + Cytidine <=> dUDP + CMP (R02372). Catalysed by uridine kinase: ATE47_08060.
- CDP <=> CMP. ATP + CMP <=> ADP + CDP (R00512, EC 2.7.4.25). Catalysed by CMP/dCMP kinase: ATE47_06860.
- dUMP <=> dCMP. dCMP + H2O <=> dUMP + Ammonia (R01663, EC 3.5.4.12). Catalysed by dCMP deaminase: ATE47_18340.
- L-Serine <=> Dehydroalanine. L-Serine <=> Dehydroalanine + H2O (R00590, EC 4.3.1.17). Catalysed by L-serine dehydratase: ATE47_03710.
- L-Serine <=> L-Cysteine. L-Serine + Hydrogen sulfide <=> L-Cysteine + H2O (R00891, EC 4.2.1.22). Catalysed by cystathionine beta-synthase: ATE47_07660, ATE47_10540.
- L-Serine <=> 5,10-Methylenetetrahydromethanopterin. L-Serine + 5,6,7,8-Tetrahydromethanopterin <=> 5,10-Methylenetetrahydromethanopterin + Glycine + H2O (R09099, EC 2.1.2.1). Catalysed by glycine hydroxymethyltransferase: glyA.
- N-Acetyl-D-glucosamine <=> N-Acetyl-alpha-D-glucosamine 1-phosphate. N-Acetyl-D-glucosamine + ATP <=> N-Acetyl-alpha-D-glucosamine 1-phosphate + ADP (R08968, EC 2.7.1.162, 2.7.1.-). Catalysed by N-acetylmuramate 1-kinase: ATE47_15810.
- Chitobiose <=> N-Acetyl-D-glucosamine. Chitobiose + H2O <=> 2 N-Acetyl-D-glucosamine (R00022, EC 3.2.1.52). Catalysed by beta-N-acetylhexosaminidase: ATE47_14555; hexosaminidase: ATE47_04580.
- Uroporphyrinogen I <=> Coproporphyrinogen I. Uroporphyrinogen I <=> Coproporphyrinogen I + 4 CO2 (R04972, EC 4.1.1.37). Catalysed by uroporphyrinogen decarboxylase: hemE.
- Protoporphyrin <=> Magnesium protoporphyrin. ATP + Protoporphyrin + Magnesium cation + H2O <=> ADP + Orthophosphate + Magnesium protoporphyrin + 2 H+ (R03877, EC 6.6.1.1). Catalysed by magnesium chelatase subunit I: ATE47_00045.
- alpha-D-Ribose 1-phosphate <=> D-Ribose 5-phosphate (R01057, EC 5.4.2.2). Catalysed by phosphoglucomutase: ATE47_07745.
- UMP <=> UTP. UTP + H2O <=> UMP + Diphosphate (R00662, EC 3.6.1.-). Catalysed by nucleoside triphosphate pyrophosphatase: ATE47_17100.
- UMP <=> Uridine. UMP + H2O <=> Uridine + Orthophosphate (R00963, EC 3.1.3.5). Catalysed by 5'-nucleotidase: ATE47_00815; 5'/3'-nucleotidase: ATE47_16970.
- UMP <=> Uracil. UMP + Diphosphate <=> Uracil + 5-Phospho-alpha-D-ribose 1-diphosphate (R00966, EC 2.4.2.9). Catalysed by uracil phosphoribosyltransferase: ATE47_11845.
- UMP <=> Uridine. UTP + Uridine <=> UDP + UMP (R00967). Catalysed by uridine kinase: ATE47_08060.
- UMP <=> Uridine. GTP + Uridine <=> GDP + UMP (R00968, EC 2.7.1.48). Catalysed by uridine kinase: ATE47_08060.
- UMP <=> Uridine. ITP + Uridine <=> IDP + UMP (R00970). Catalysed by uridine kinase: ATE47_08060.
- UMP <=> Uridine. dGTP + Uridine <=> dGDP + UMP (R01880). Catalysed by uridine kinase: ATE47_08060.
- UMP <=> Uridine. dTTP + Uridine <=> dTDP + UMP (R02097). Catalysed by uridine kinase: ATE47_08060.
- UMP <=> Uridine. dCTP + Uridine <=> dCDP + UMP (R02327). Catalysed by uridine kinase: ATE47_08060.
- UMP <=> Uridine. dUTP + Uridine <=> dUDP + UMP (R02332). Catalysed by uridine kinase: ATE47_08060.
- Thiamin diphosphate <=> Thiamin monophosphate. Thiamin diphosphate + H2O <=> Thiamin monophosphate + Orthophosphate (R00615, EC 3.6.1.-). Catalysed by ribosome biogenesis GTPase / thiamine phosphate phosphatase: ATE47_06230.
- Thiamin diphosphate <=> Thiamin triphosphate. Thiamin diphosphate + ADP <=> Thiamin triphosphate + AMP (R11319, EC 2.7.4.3). Catalysed by adenylate kinase: ATE47_02605.
- 1-Phosphatidyl-D-myo-inositol <=> Inositol 1-phosphate. 1-Phosphatidyl-D-myo-inositol + H2O <=> Inositol 1-phosphate + 1,2-Diacyl-sn-glycerol (R03332, EC 4.6.1.13). Catalysed by 1-phosphatidylinositol phosphodiesterase: ATE47_14310.
- Menaquinone <=> Menaquinol. Menaquinone + H+ + NADH <=> Menaquinol + NAD+ (R02964, EC 1.6.5.2). Catalysed by NAD(P)H dehydrogenase (quinone): ATE47_03145.
- 2-Polyprenyl-6-methoxy-1,4-benzoquinone <=> 2-Polyprenyl-3-methyl-6-methoxy-1,4-benzoquinone. 2-Polyprenyl-6-methoxy-1,4-benzoquinone + S-Adenosyl-L-methionine <=> 2-Polyprenyl-3-methyl-6-methoxy-1,4-benzoquinone + S-Adenosyl-L-homocysteine (R08774). Catalysed by demethylmenaquinone methyltransferase / 2-methoxy-6-polyprenyl-1,4-benzoquinol methylase: ATE47_04895.
- Links Ubiquinol and Ubiquinone. 2 Ubiquinol + Oxygen + 4 H+ <=> 2 Ubiquinone + 2 H2O + 4 H+ (R11325, EC 7.1.1.7). Catalysed by cytochrome bd ubiquinol oxidase subunit I: ATE47_04815; cytochrome bd ubiquinol oxidase subunit II: ubiquinol.
- meso-2,6-Diaminoheptanedioate <=> UDP-N-acetylmuramoyl-L-alanyl-gamma-D-glutamyl-meso-2,6-diaminopimelate. ATP + UDP-N-acetylmuramoyl-L-alanyl-D-glutamate + meso-2,6-Diaminoheptanedioate <=> ADP + Orthophosphate + UDP-N-acetylmuramoyl-L-alanyl-gamma-D-glutamyl-meso-2,6-diaminopimelate (R02788, EC 6.3.2.13). Catalysed by UDP-N-acetylmuramoyl-L-alanyl-D-glutamate--2,6-diaminopimelate ligase: ATE47_17405.
- UDP-N-acetylmuramoyl-L-alanyl-gamma-D-glutamyl-meso-2,6-diaminopimelate <=> UDP-N-acetylmuramoyl-L-alanyl-D-glutamyl-6-carboxy-L-lysyl-D-alanyl-D-alanine. ATP + UDP-N-acetylmuramoyl-L-alanyl-gamma-D-glutamyl-meso-2,6-diaminopimelate + D-Alanyl-D-alanine <=> ADP + Orthophosphate + UDP-N-acetylmuramoyl-L-alanyl-D-glutamyl-6-carboxy-L-lysyl-D-alanyl-D-alanine (R04617, EC 6.3.2.10). Catalysed by Alr-MurF fusion protein: ATE47_17030; UDP-N-acetylmuramoyl-tripeptide--D-alanyl-D-alanine ligase: ATE47_10075.
- UDP-N-acetylmuramoyl-L-alanyl-D-glutamyl-6-carboxy-L-lysyl-D-alanyl-D-alanine <=> Undecaprenyl-diphospho-N-acetylmuramoyl-L-alanyl-D-glutamyl-meso-2,6-diaminopimeloyl-D-alanyl-D-alanine. UDP-N-acetylmuramoyl-L-alanyl-D-glutamyl-6-carboxy-L-lysyl-D-alanyl-D-alanine + di-trans,poly-cis-Undecaprenyl phosphate <=> UMP + Undecaprenyl-diphospho-N-acetylmuramoyl-L-alanyl-D-glutamyl-meso-2,6-diaminopimeloyl-D-alanyl-D-alanine (R05630, EC 2.7.8.13). Catalysed by phospho-N-acetylmuramoyl-pentapeptide-transferase: ATE47_17400.
- Undecaprenyl-diphospho-N-acetylmuramoyl-L-alanyl-D-glutamyl-meso-2,6-diaminopimeloyl-D-alanyl-D-alanine <=> Undecaprenyl-diphospho-N-acetylmuramoyl-(N-acetylglucosamine)-L-alanyl-D-glutamyl-meso-2,6-diaminopimeloyl-D-alanyl-D-alanine. Undecaprenyl-diphospho-N-acetylmuramoyl-L-alanyl-D-glutamyl-meso-2,6-diaminopimeloyl-D-alanyl-D-alanine + UDP-N-acetyl-alpha-D-glucosamine <=> Undecaprenyl-diphospho-N-acetylmuramoyl-(N-acetylglucosamine)-L-alanyl-D-glutamyl-meso-2,6-diaminopimeloyl-D-alanyl-D-alanine + UDP (R05032, EC 2.4.1.227). Catalysed by UDP-N-acetylglucosamine--N-acetylmuramyl-(pentapeptide) pyrophosphoryl-undecaprenol N-acetylglucosamine transferase: ATE47_17385.
- alpha,alpha-Trehalose <=> D-Glucose. alpha,alpha-Trehalose + H2O <=> 2 D-Glucose (R00010, EC 3.2.1.28). Catalysed by alpha,alpha-trehalase: ATE47_12160.
- Cellobiose <=> D-Glucose. Cellobiose + H2O <=> 2 D-Glucose (R00306, EC 3.2.1.21). Catalysed by beta-glucosidase: ATE47_03245, ATE47_06445, ATE47_09250, ATE47_09550, ATE47_09720.
- Cellulose <=> Cellodextrin. Cellulose + H2O <=> Cellulose + Cellodextrin (R11307, EC 3.2.1.4). Catalysed by endoglucanase: ATE47_09160.
- Cellodextrin <=> Cellobiose. Cellodextrin + (n-2) H2O <=> (n-2) D-Glucose + Cellobiose (R02887, EC 3.2.1.21). Catalysed by beta-glucosidase: ATE47_03245, ATE47_06445, ATE47_09250, ATE47_09550, ATE47_09720.
- Cellodextrin <=> Cellobiose (R11308, EC 3.2.1.4). Catalysed by endoglucanase: ATE47_09160.
- beta-D-Glucoside <=> D-Glucose. beta-D-Glucoside + H2O <=> D-Glucose + ROH (R03527, EC 3.2.1.21). Catalysed by beta-glucosidase: ATE47_03245, ATE47_06445, ATE47_09250, ATE47_09550, ATE47_09720.
- L-Arabinose <=> L-Ribulose (R01761, EC 5.3.1.4). Catalysed by L-arabinose isomerase: ATE47_03265.
- O-Succinyl-L-homoserine <=> L-Homocysteine. O-Succinyl-L-homoserine + Hydrogen sulfide <=> L-Homocysteine + Succinate (R01288, EC 2.5.1.-). Catalysed by O-succinylhomoserine sulfhydrylase: ATE47_14670.
- Phenylacetyl-CoA <=> Phenylacetic acid. Phenylacetyl-CoA + H2O <=> Phenylacetic acid + CoA (R09840, EC 3.1.2.-). Catalysed by acyl-CoA thioesterase: ATE47_14345.
- 3-Hydroxyanthranilate <=> Cinnavalininate. 2 3-Hydroxyanthranilate + 4 Oxygen <=> Cinnavalininate + 2 Superoxide + 2 Hydrogen peroxide + 2 H+ (R02670, EC 1.11.1.21, 1.11.1.6). Catalysed by catalase: katE (ATE47_07245), ATE47_18350; catalase-peroxidase: ATE47_11960.
- Nicotinate D-ribonucleotide <=> Nicotinate. Nicotinate D-ribonucleotide + Diphosphate + ADP + Orthophosphate <=> Nicotinate + 5-Phospho-alpha-D-ribose 1-diphosphate + ATP + H2O + H+ (R01724, EC 6.3.4.21). Catalysed by nicotinate phosphoribosyltransferase: ATE47_15155.
- Nicotinate <=> Nicotinamide. Nicotinamide + H2O <=> Nicotinate + Ammonia (R01268, EC 3.5.1.19). Catalysed by nicotinamidase/pyrazinamidase: ATE47_07180.
- Nicotinate D-ribonucleotide <=> Nicotinate D-ribonucleoside. Nicotinate D-ribonucleotide + H2O <=> Nicotinate D-ribonucleoside + Orthophosphate (R03346, EC 3.1.3.5). Catalysed by 5'-nucleotidase: ATE47_00815; 5'/3'-nucleotidase: ATE47_16970.
- Nicotinate D-ribonucleoside <=> Nicotinate. Nicotinate D-ribonucleoside + Orthophosphate <=> Nicotinate + alpha-D-Ribose 1-phosphate + H+ (R02295, EC 2.4.2.1). Catalysed by purine-nucleoside phosphorylase: ATE47_13015; purine-nucleoside phosphorylase: ATE47_00570.
- NAD+ <=> NADP+. ATP + NAD+ <=> ADP + NADP+ (R00104, EC 2.7.1.23). Catalysed by NAD+ kinase: ppnK (ATE47_16735).
- NAD+ <=> Nicotinamide. NAD+ + Histone N6-acetyl-L-lysine + H2O <=> Nicotinamide + Histone-L-lysine + O-Acetyl-ADP-ribose + H+ (R10633, EC 2.3.1.286). Catalysed by NAD-dependent protein deacetylase/lipoamidase: ATE47_17185.
- NAD+ <=> Nicotinamide. NAD+ + Protein N6-acetyl-L-lysine + H2O <=> Nicotinamide + Protein lysine + O-Acetyl-ADP-ribose + H+ (R10634, EC 2.3.1.286). Catalysed by NAD-dependent protein deacetylase/lipoamidase: ATE47_17185.
- dGDP <=> dGTP. dGTP + Pyruvate <=> dGDP + Phosphoenolpyruvate (R01858, EC 2.7.1.40). Catalysed by pyruvate kinase: ATE47_13285.
- dGDP <=> dGMP. ATP + dGMP <=> ADP + dGDP (R02090, EC 2.7.4.8). Catalysed by guanylate kinase: ATE47_12220.
- dCDP <=> dCMP. ATP + dCMP <=> ADP + dCDP (R01665, EC 2.7.4.25). Catalysed by CMP/dCMP kinase: ATE47_06860.
